KBase model GCF_000012405.1: Glyoxylate and dicarboxylate metabolism
Organism: Thermobifida fusca YX
9 reactions and 12 genes.
The model file names no subsystems; reactions are grouped by the subsystem or pathway that their identifiers have in BiGG, VMH, KEGG or MetaCyc, so a group may be only a fragment of its pathway.

- NAD + Glycerate ⇌ NADH + H+ + Tartronate semialdehyde in the cytosol. (R)-Glycerate:NAD+ oxidoreductase (EC 1.1.1.60), encoded by TFU_RS06305. KEGG R01745.
- NADP + Glycerate ⇌ NADPH + H+ + Tartronate semialdehyde in the cytosol. (R)-Glycerate:NADP+ oxidoreductase (EC 1.1.1.60), encoded by TFU_RS06305. KEGG R01747.
- Isocitrate ⇌ Succinate + Glyoxalate in the cytosol. isocitrate glyoxylate-lyase (succinate-forming) (EC 4.1.3.1), encoded by aceA [TFU_RS06830]. KEGG R00479.
- H2O + NAD + Glyoxalate ⇌ NADH + 2 H+ + Oxalate in the cytosol. aldehyde dehydrogenase (glyoxylate, NAD), encoded by TFU_RS08750 and TFU_RS06415 and TFU_RS07280 and TFU_RS12885.
- 4-Hydroxy-2-oxoglutarate ⇌ Pyruvate + Glyoxalate in the cytosol. 4-hydroxy-2-oxoglutarate glyoxylate-lyase (pyruvate-forming) (EC 4.1.3.16, 4.1.3.42), encoded by TFU_RS00935. KEGG R00470.
- NADP + (R)-3-Hydroxybutanoyl-CoA ⇌ NADPH + H+ + Acetoacetyl-CoA in the cytosol. (R)-3-Hydroxybutanoyl-CoA:NADP+ oxidoreductase (EC 1.1.1.36), encoded by fabG [TFU_RS09075] and fabG [TFU_RS06105]. KEGG R01977.
- 2 H2O2 → 2 H2O + O2 in the cytosol. hydrogen-peroxide:hydrogen-peroxide oxidoreductase (EC 1.11.1.21, 1.11.1.6), encoded by TFU_RS08125. KEGG R00009.
- H2O + 10-Formyltetrahydrofolate → Formate + H+ + Tetrahydrofolate in the cytosol. 10-Formyltetrahydrofolate amidohydrolase (EC 3.5.1.10), encoded by purU [TFU_RS11685]. KEGG R00944.
- NAD + Formate → NADH + CO2 in the cytosol. Formate:NAD+ oxidoreductase (EC 1.17.1.9, 1.2.1.2), encoded by TFU_RS08555 or fdhD [TFU_RS08005]. KEGG R00519.

Genes: TFU_RS06305, aceA, fabG, TFU_RS08750, TFU_RS06415, TFU_RS07280, TFU_RS12885, TFU_RS08125, TFU_RS00935, purU, TFU_RS08555, fdhD